# One carbon pool by folate - Mycobacterium avium subsp. paratuberculosis MAP4
KEGG pathway mao00670
Organism: Mycobacterium avium subsp. paratuberculosis MAP4 (Prokaryotes > Bacteria > Actinomycetota > Mycobacterium)
The steps and any description are KEGG's general ones. This genome's genes are matched to them by orthology.
Only part of this genome's gene assignments is listed here.
Class: Metabolism > Metabolism of cofactors and vitamins

Cysteine biosynthesis, homocysteine + serine => cysteine (module M00338, complete in this genome)
Step 1: L-Serine + L-Homocysteine => L-Cystathionine. L-Serine + L-Homocysteine <=> L-Cystathionine + H2O (R01290, EC 4.2.1.22). Catalysed by cystathionine beta-synthase: MAP4_2833.
Step 2: L-Cystathionine => L-Cysteine. L-Cystathionine + H2O <=> L-Cysteine + Ammonia + 2-Oxobutanoate (R01001, EC 4.4.1.1). Catalysed by cystathionine gamma-lyase: MAP4_0747.

Methionine degradation (module M00035, partly present)
Step 1: L-Methionine => S-Adenosyl-L-methionine. Orthophosphate + Diphosphate + S-Adenosyl-L-methionine <=> ATP + L-Methionine + H2O (R00177, EC 2.5.1.6). Catalysed by S-adenosylmethionine synthetase: MAP4_2727.
Step 2: S-Adenosyl-L-methionine => S-Adenosyl-L-homocysteine. Reaction R04858.
Step 3: S-Adenosyl-L-homocysteine => L-Homocysteine. S-Adenosyl-L-homocysteine + H2O <=> Adenosine + L-Homocysteine (R00192, EC 3.13.2.1). Catalysed by adenosylhomocysteinase: MAP4_0422.
Step 4: L-Serine + L-Homocysteine => L-Cystathionine. Reaction R01290 (MAP4_2833), as in step 1 of module M00338.

C1-unit interconversion, prokaryotes (module M00140, partly present)
Step 1: Tetrahydrofolate <=> 5,10-Methylenetetrahydrofolate. 5,10-Methylenetetrahydrofolate + Glycine + H2O <=> Tetrahydrofolate + L-Serine (R00945, EC 2.1.2.1). Catalysed by glycine hydroxymethyltransferase: MAP4_1117.
Step 2: 5,10-Methylenetetrahydrofolate <=> 5,10-Methenyltetrahydrofolate. 5,10-Methylenetetrahydrofolate + NADP+ <=> 5,10-Methenyltetrahydrofolate + NADPH (R01220, EC 1.5.1.5). Catalysed by methylenetetrahydrofolate dehydrogenase (NADP+) / methenyltetrahydrofolate cyclohydrolase: MAP4_0314.
Step 3: 5,10-Methenyltetrahydrofolate <=> 10-Formyltetrahydrofolate. 5,10-Methenyltetrahydrofolate + H2O <=> 10-Formyltetrahydrofolate + H+ (R01655, EC 3.5.4.9). Catalysed by methylenetetrahydrofolate dehydrogenase (NADP+) / methenyltetrahydrofolate cyclohydrolase: MAP4_0314.
Step 4: 10-Formyltetrahydrofolate <=> Tetrahydrofolate. Reaction R00943.

Further reactions
5-Methyltetrahydrofolate <=> Tetrahydrofolate. 5-Methyltetrahydrofolate + L-Homocysteine <=> Tetrahydrofolate + L-Methionine (R00946, EC 2.1.1.13). Catalysed by 5-methyltetrahydrofolate--homocysteine methyltransferase: MAP4_1969.
Tetrahydrofolate <=> 5,10-Methylenetetrahydrofolate. [Protein]-S8-aminomethyldihydrolipoyllysine + Tetrahydrofolate <=> Dihydrolipoylprotein + 5,10-Methylenetetrahydrofolate + Ammonia (R04125, EC 2.1.2.10). Catalysed by glycine cleavage system T protein (aminomethyltransferase): MAP4_1877.
5,10-Methylenetetrahydrofolate <=> Dihydrofolate. dUMP + 5,10-Methylenetetrahydrofolate <=> Dihydrofolate + dTMP (R02101, EC 2.1.1.45). Catalysed by thymidylate synthase: MAP4_0939.
Dihydrofolate <=> Tetrahydrofolate. Tetrahydrofolate + NAD+ <=> Dihydrofolate + NADH + H+ (R00936, EC 1.5.1.3). Catalysed by dihydrofolate reductase: MAP4_0940.
Dihydrofolate <=> Tetrahydrofolate. Tetrahydrofolate + NADP+ <=> Dihydrofolate + NADPH + H+ (R00939, EC 1.5.1.3). Catalysed by dihydrofolate reductase: MAP4_0940.
5,10-Methylenetetrahydrofolate <=> Tetrahydrofolate. 5,10-Methylenetetrahydrofolate + dUMP + NADPH + H+ <=> Tetrahydrofolate + dTMP + NADP+ (R06613, EC 2.1.1.148). Catalysed by thymidylate synthase (FAD): MAP4_0943.
5,10-Methenyltetrahydrofolate => Folinic acid. Folinic acid <=> 5,10-Methenyltetrahydrofolate + H2O (R02300, EC 2.1.2.10). Catalysed by glycine cleavage system T protein (aminomethyltransferase): MAP4_1877.
Folinic acid => 5,10-Methenyltetrahydrofolate. ATP + Folinic acid + H+ <=> ADP + Orthophosphate + 5,10-Methenyltetrahydrofolate (R02301, EC 6.3.3.2). Catalysed by 5-formyltetrahydrofolate cyclo-ligase: MAP4_2937.
5,10-Methenyltetrahydrofolate => Tetrahydrofolate. 5'-Phosphoribosylglycinamide + 5,10-Methenyltetrahydrofolate + H2O <=> 5'-Phosphoribosyl-N-formylglycinamide + Tetrahydrofolate (R04326, EC 2.1.2.2). Catalysed by phosphoribosylglycinamide formyltransferase 1: MAP4_2958.
10-Formyltetrahydrofolate <=> Tetrahydrofolate. 10-Formyltetrahydrofolate + 5'-Phosphoribosylglycinamide <=> Tetrahydrofolate + 5'-Phosphoribosyl-N-formylglycinamide (R04325, EC 2.1.2.2). Catalysed by phosphoribosylglycinamide formyltransferase 1: MAP4_2958.
10-Formyltetrahydrofolate <=> Tetrahydrofolate. 10-Formyltetrahydrofolate + 1-(5'-Phosphoribosyl)-5-amino-4-imidazolecarboxamide <=> Tetrahydrofolate + 1-(5'-Phosphoribosyl)-5-formamido-4-imidazolecarboxamide (R04560, EC 2.1.2.3). Catalysed by phosphoribosylaminoimidazolecarboxamide formyltransferase / IMP cyclohydrolase: MAP4_2957.
L-Homocysteine => L-Methionine. S-Methyl-L-methionine + L-Homocysteine <=> 2 L-Methionine (R11063, EC 2.1.1.10). Catalysed by homocysteine S-methyltransferase: MAP4_1545.
Folate => Tetrahydrofolate. Tetrahydrofolate + 2 NAD+ <=> Folate + 2 NADH + 2 H+ (R00937, EC 1.5.1.3). Catalysed by dihydrofolate reductase: MAP4_0940.
Folate => Tetrahydrofolate. Tetrahydrofolate + 2 NADP+ <=> Folate + 2 NADPH + 2 H+ (R00940, EC 1.5.1.3). Catalysed by dihydrofolate reductase: MAP4_0940.
Folate <=> Dihydrofolate. Dihydrofolate + NAD+ <=> Folate + NADH + H+ (R02235, EC 1.5.1.3). Catalysed by dihydrofolate reductase: MAP4_0940.
Folate <=> Dihydrofolate. Dihydrofolate + NADP+ <=> Folate + NADPH + H+ (R02236, EC 1.5.1.3). Catalysed by dihydrofolate reductase: MAP4_0940.

Other genes on the map
MAP4_2294: Glycine dehydrogenase [K00281; EC 1.4.4.2]
MAP4_4072: Dihydrolipoamide dehydrogenase Lpd [K00382; EC 1.8.1.4]
MAP4_2300: glycine cleavage system H protein [K02437]

Modules complete in this genome
Cysteine biosynthesis, homocysteine + serine => cysteine (M00338)
Glycine cleavage system (M00621)
